Fructose and mannose metabolism in Bacteroides vulgatus ERR2230079
Subsystem of AGORA2 Bacteroides vulgatus ERR2230079, a genome-scale metabolic model of Bacteroides vulgatus ERR2230079, version 2.01. It holds 16 reactions and 23 genes.

1. D-Fructose 1-Phosphate D-Glyceraldehyde-3-Phosphate-Lyase (FBA2), EC 4.1.2.13
   D-Fructose 1-phosphate ⇌ Dihydroxyacetone phosphate + D-Glyceraldehyde  (cytosol)
   Genes: ERR2230079.contigs.RAST.CDS.3872

2. Rhamnulose-1-phosphate aldolase (RMPA), EC 4.1.2.19
   L-Rhamnulose 1-phosphate ⇌ Dihydroxyacetone phosphate + (S)-lactaldehyde  (cytosol)
   Genes: ERR2230079.contigs.RAST.CDS.3685

3. L-fucose isomerase (FCI), EC 5.3.1.25
   L-fucose ⇌ L-fuculose  (cytosol)
   Genes: ERR2230079.contigs.RAST.CDS.3164

4. Hexokinase (D-Mannose:ATP) (HEX4), EC 2.7.1.1, 2.7.1.7
   ATP + D-Mannose → ADP + H+ + D-Mannose 6-phosphate  (cytosol)

5. Mannose-6-Phosphate Isomerase (MAN6PI), EC 5.3.1.8
   D-Mannose 6-phosphate ⇌ D-Fructose 6-phosphate  (cytosol)
   Genes: ERR2230079.contigs.RAST.CDS.2181

6. Phosphomannomutase (PMANM), EC 5.4.2.8
   D-Mannose 1-phosphate ⇌ D-Mannose 6-phosphate  (cytosol)
   Genes: ERR2230079.contigs.RAST.CDS.556

7. mannose-1-phosphate guanylyltransferase (MAN1PT), EC 2.7.7.13
   GTP + H+ + D-Mannose 1-phosphate → GDP-alpha-D-mannose(2-) + Diphosphate  (cytosol)
   Genes: ERR2230079.contigs.RAST.CDS.9

8. GDP-D-Mannose Dehydratase (GMAND), EC 4.2.1.47
   GDP-alpha-D-mannose(2-) → GDP-4-dehydro-6-deoxy-alpha-D-mannose(2-) + H2O  (cytosol)
   Genes: ERR2230079.contigs.RAST.CDS.3100 or ERR2230079.contigs.RAST.CDS.948 or ERR2230079.contigs.RAST.CDS.4264

9. GDP-L-Fucose Synthase (GFUCS), EC 1.1.1.271
   GDP-4-dehydro-6-deoxy-alpha-D-mannose(2-) + H+ + NADPH → GDP-L-fucose(2-) + NADP+  (cytosol)
   Genes: ERR2230079.contigs.RAST.CDS.3099 or ERR2230079.contigs.RAST.CDS.4265 or ERR2230079.contigs.RAST.CDS.947

10. Mannose-1-Phosphate Guanylyltransferase (GDP) (MAN1PT2), EC 2.7.7.22
   GDP + H+ + D-Mannose 1-phosphate → GDP-alpha-D-mannose(2-) + phosphate  (cytosol)
   Genes: ERR2230079.contigs.RAST.CDS.4263 or ERR2230079.contigs.RAST.CDS.946 or ERR2230079.contigs.RAST.CDS.3098

11. Alpha-galactosidase (EC 3.2.1.22) (MANA4)
   H2O + mannotriose (beta-1,4) ⇌ D-Galactose + Melibiose  (cytosol)
   Genes: ERR2230079.contigs.RAST.CDS.3742 or ERR2230079.contigs.RAST.CDS.3733

12. L-rhamnose isomerase (RMI), EC 5.3.1.14
   L-Rhamnose ⇌ L-Rhamnulose  (cytosol)
   Genes: ERR2230079.contigs.RAST.CDS.3683

13. rhamnulokinase (RMK), EC 2.7.1.5
   ATP + L-Rhamnulose → ADP + H+ + L-Rhamnulose 1-phosphate  (cytosol)
   Genes: ERR2230079.contigs.RAST.CDS.3682

14. D-Sorbitol Dehydrogenase (D-Fructose Producing) (SBTD_D2), EC 1.1.1.14, 1.1.1.15
   NAD+ + D-glucitol → D-Fructose + H+ + NADH  (cytosol)
   Genes: ERR2230079.contigs.RAST.CDS.1947

15. Hexokinase (D-Fructose:ATP) (HEX7), EC 2.7.1.1, 2.7.1.4
   ATP + D-Fructose → ADP + D-Fructose 6-phosphate + H+  (cytosol)
   Genes: ERR2230079.contigs.RAST.CDS.503 or ERR2230079.contigs.RAST.CDS.3878

16. xylose isomerase (XYLI2), EC 5.3.1.5
   D-glucose ⇌ D-Fructose  (cytosol)
   Genes: ERR2230079.contigs.RAST.CDS.4257

Genes: ERR2230079.contigs.RAST.CDS.3872, ERR2230079.contigs.RAST.CDS.3164, ERR2230079.contigs.RAST.CDS.3099, ERR2230079.contigs.RAST.CDS.4265, ERR2230079.contigs.RAST.CDS.947, ERR2230079.contigs.RAST.CDS.3100, ERR2230079.contigs.RAST.CDS.948, ERR2230079.contigs.RAST.CDS.4264, ERR2230079.contigs.RAST.CDS.503, ERR2230079.contigs.RAST.CDS.3878, ERR2230079.contigs.RAST.CDS.9, ERR2230079.contigs.RAST.CDS.4263, ERR2230079.contigs.RAST.CDS.946, ERR2230079.contigs.RAST.CDS.3098, ERR2230079.contigs.RAST.CDS.2181, ERR2230079.contigs.RAST.CDS.3742, ERR2230079.contigs.RAST.CDS.3733, ERR2230079.contigs.RAST.CDS.556, ERR2230079.contigs.RAST.CDS.3683, ERR2230079.contigs.RAST.CDS.3682, ERR2230079.contigs.RAST.CDS.3685, ERR2230079.contigs.RAST.CDS.1947, ERR2230079.contigs.RAST.CDS.4257